One subsystem of bin_45 (msysbio/microbetag), a genome-scale metabolic model of an organism or community that the file does not name: 3 reactions and 2 genes.
The model file names no subsystems; reactions are grouped by the subsystem or pathway that their identifiers have in BiGG, VMH, KEGG or MetaCyc, so a group may be only a fragment of its pathway.

1. Beta-glucosidase, EC 3.2.1.21, 3.2.1.74
   Cellobiose + H2O <=> 2 D-Glucose  (cytosol)
   Genes: SCN18_26_2_15_R3_B_scaffold_6_513053_515404__

2. Maltose 6  phosphate glucosidase, EC 3.2.1.122
   H2O + Maltose 6'-phosphate <=> D-Glucose 6-phosphate + D-Glucose  (cytosol)

3. MNXR86162
   Maltose + Phosphate => H2O + Maltose 6'-phosphate  (cytosol)
   Genes: SCN18_26_2_15_R3_B_scaffold_6_241385_242605__

Genes: SCN18_26_2_15_R3_B_scaffold_6_513053_515404__, SCN18_26_2_15_R3_B_scaffold_6_241385_242605__

Subsystem: Starch and sucrose metabolism